One subsystem of 2_gapfilling_blastp (AuReMe/MeneVal), a genome-scale metabolic model of an organism or community that the file does not name: 3 reactions and 5 genes.

- 2-dehydro-3-deoxy-D-gluconate + NAD+ <=> 3-deoxy-D-glycero-2,5-hexodiulosonate + H+ + NADH in the cytosol. 2-Dehydro-3-deoxy-D-gluconate:NAD+ 5-oxidoreductase, encoded by c3439.
- 2-dehydro-3-deoxy-D-gluconate + ATP => H+ + 2-dehydro-3-deoxy-D-gluconate 6-phosphate + ADP in the cytosol. 2-dehydro-3-deoxygluconokinase, encoded by (c2176) or (c4337).
- 2-dehydro-3-deoxy-D-gluconate 6-phosphate => pyruvate + D-glyceraldehyde 3-phosphate in the cytosol. KHG/KDPG aldolase, encoded by (c4777) or (c2263).

Genes: c3439, c2176, c4337, c4777, c2263

Subsystem: 3,6-anhydro-alpha-L-galactopyranose degradation